# Cardiolipin Biosynthesis CL(i-12:0/15:0/i-18:0/18:2(9Z,11Z)) (SMP0232564)

Organism: Homo sapiens
Category: Metabolite Pathway / Metabolic

## Summary
Cardiolipin (CL) is an important component of the inner mitochondrial membrane where it constitutes about 20% of the total lipid composition. It is essential for the optimal function of numerous enzymes that are involved in mitochondrial energy metabolism (Wikipedia). Cardiolipin biosynthesis occurs mainly in the mitochondria, but there also exists an alternative synthesis route for CDP-diacylglycerol that takes place in the endoplasmic reticulum. This second route may supplement this pathway. All membrane-localized enzymes are coloured dark green in the image. First, dihydroxyacetone phosphate (or glycerone phosphate) from glycolysis is used by the cytosolic enzyme glycerol-3-phosphate dehydrogenase [NAD(+)] to synthesize sn-glycerol 3-phosphate. Second, the mitochondrial outer membrane enzyme glycerol-3-phosphate acyltransferase esterifies an acyl-group to the sn-1 position of sn-glycerol 3-phosphate to form 1-acyl-sn-glycerol 3-phosphate (lysophosphatidic acid or LPA). Third, the enzyme 1-acyl-sn-glycerol-3-phosphate acyltransferase converts LPA into phosphatidic acid (PA or 1,2-diacyl-sn-glycerol 3-phosphate) by esterifying an acyl-group to the sn-2 position of the glycerol backbone. PA is then transferred to the inner mitochondrial membrane to continue cardiolipin synthesis. Fourth, magnesium-dependent phosphatidate cytidylyltransferase catalyzes the conversion of PA into CDP-diacylglycerol. Fifth, CDP-diacylglycerol--glycerol-3-phosphate 3-phosphatidyltransferase synthesizes phosphatidylglycerophosphate (PGP). Sixth, phosphatidylglycerophosphatase and protein-tyrosine phosphatase dephosphorylates PGP to form phosphatidylglycerol (PG). Last, cardiolipin synthase catalyzes the synthesis of cardiolipin by transferring a phosphatidyl group from a second CDP-diacylglycerol to PG. It requires a divalent metal cation cofactor.

## Proteins
Glycerol-3-phosphate dehydrogenase [NAD(+)], cytoplasmic (GPD1, P21695); 1-Acyl-sn-glycerol-3-phosphate acyltransferase epsilon (AGPAT5, Q9NUQ2); Phosphatidate cytidylyltransferase 2 (CDS2, O95674); CDP-diacylglycerol--glycerol-3-phosphate 3-phosphatidyltransferase, mitochondrial (PGS1, Q32NB8); Phosphatidylglycerophosphatase and protein-tyrosine phosphatase 1 (PTPMT1, Q8WUK0); Cardiolipin synthase (CRLS1, Q9UJA2); Glycerol-3-phosphate acyltransferase

## Genes in the diagram
GPAM

## Metabolites
CDP-DG(i-18:0/18:2(9Z,11Z)); Coenzyme A; Cytidine monophosphate; Cytidine triphosphate; Dihydroxyacetone phosphate; Glycerol 3-phosphate; Hydrogen Ion; Isododecanoyl-CoA; LysoPA(i-12:0/0:0); NAD; NADH; Pentadecanoyl-CoA; PG(16:0/16:0); Phosphate; Pyrophosphate; Water

## Reactions among these elements
1. Dihydroxyacetone phosphate + NADH => Glycerol 3-phosphate + NAD; catalyst: Glycerol-3-phosphate dehydrogenase [NAD(+)], cytoplasmic (GPD1)
2. Isododecanoyl-CoA + Glycerol 3-phosphate => Coenzyme A + LysoPA(i-12:0/0:0); catalyst: Glycerol-3-phosphate acyltransferase (GPAM)

## References
PMID 16678169, PMID 21173190, PMID 22409430, PMID 18238778, PMID 16460752, PMID 24549054, PMID 7772607, PMID 14702039, PMID 17974005